One subsystem of Model Exported from COBRA Toolbox (hongzhonglu/yeast_GEM_multi_omics_analysis), a genome-scale metabolic model of Saccharomyces cerevisiae S288C: 40 reactions and 3 genes.

1. diglyceride (1-16:0, 2-16:1) transport, ER membrane-Golgi membrane
   diglyceride (1-16:0, 2-16:1) (s_2967) ⇌ diglyceride (1-16:0, 2-16:1) (s_2996)  (cytoplasm)

2. diglyceride (1-16:1, 2-16:1) transport, ER membrane-Golgi membrane
   diglyceride (1-16:1, 2-16:1) (s_2969) ⇌ diglyceride (1-16:1, 2-16:1) (s_3000)  (cytoplasm)

3. diglyceride (1-18:0, 2-16:1) transport, ER membrane-Golgi membrane
   diglyceride (1-18:0, 2-16:1) (s_2971) ⇌ diglyceride (1-18:0, 2-16:1) (s_3004)  (cytoplasm)

4. diglyceride (1-18:1, 2-16:1) transport, ER membrane-Golgi membrane
   diglyceride (1-18:1, 2-16:1) (s_2973) ⇌ diglyceride (1-18:1, 2-16:1) (s_3008)  (cytoplasm)

5. diglyceride (1-16:0, 2-18:1) transport, ER membrane-Golgi membrane
   diglyceride (1-16:0, 2-18:1) (s_2968) ⇌ diglyceride (1-16:0, 2-18:1) (s_2998)  (cytoplasm)

6. diglyceride (1-16:1, 2-18:1) transport, ER membrane-Golgi membrane
   diglyceride (1-16:1, 2-18:1) (s_2970) ⇌ diglyceride (1-16:1, 2-18:1) (s_3002)  (cytoplasm)

7. diglyceride (1-18:0, 2-18:1) transport, ER membrane-Golgi membrane
   diglyceride (1-18:0, 2-18:1) (s_2972) ⇌ diglyceride (1-18:0, 2-18:1) (s_3006)  (cytoplasm)

8. diglyceride (1-18:1, 2-18:1) transport, ER membrane-Golgi membrane
   diglyceride (1-18:1, 2-18:1) (s_2974) ⇌ diglyceride (1-18:1, 2-18:1) (s_3010)  (cytoplasm)

9. phosphatidate (1-16:0, 2-16:1) transport, ER membrane-Golgi membrane
   phosphatidate (1-16:0, 2-16:1) (s_2954) ⇌ phosphatidate (1-16:0, 2-16:1) (s_2993)  (cytoplasm)

10. phosphatidate (1-16:1, 2-16:1) transport, ER membrane-Golgi membrane
   phosphatidate (1-16:1, 2-16:1) (s_2956) ⇌ phosphatidate (1-16:1, 2-16:1) (s_2999)  (cytoplasm)

11. phosphatidate (1-18:0, 2-16:1) transport, ER membrane-Golgi membrane
   phosphatidate (1-18:0, 2-16:1) (s_2958) ⇌ phosphatidate (1-18:0, 2-16:1) (s_3003)  (cytoplasm)

12. phosphatidate (1-18:1, 2-16:1) transport, ER membrane-Golgi membrane
   phosphatidate (1-18:1, 2-16:1) (s_2960) ⇌ phosphatidate (1-18:1, 2-16:1) (s_3007)  (cytoplasm)

13. phosphatidate (1-16:0, 2-18:1) transport, ER membrane-Golgi membrane
   phosphatidate (1-16:0, 2-18:1) (s_2955) ⇌ phosphatidate (1-16:0, 2-18:1) (s_2997)  (cytoplasm)

14. phosphatidate (1-16:1, 2-18:1) transport, ER membrane-Golgi membrane
   phosphatidate (1-16:1, 2-18:1) (s_2957) ⇌ phosphatidate (1-16:1, 2-18:1) (s_3001)  (cytoplasm)

15. phosphatidate (1-18:0, 2-18:1) transport, ER membrane-Golgi membrane
   phosphatidate (1-18:0, 2-18:1) (s_2959) ⇌ phosphatidate (1-18:0, 2-18:1) (s_3005)  (cytoplasm)

16. phosphatidate (1-18:1, 2-18:1) transport, ER membrane-Golgi membrane
   phosphatidate (1-18:1, 2-18:1) (s_2961) ⇌ phosphatidate (1-18:1, 2-18:1) (s_3009)  (cytoplasm)

17. 1-phosphatidyl-1D-myo-inositol (1-16:0, 2-16:1) transport, ER membrane-Golgi membrane
   1-phosphatidyl-1D-myo-inositol (1-16:0, 2-16:1) (s_3118) ⇌ 1-phosphatidyl-1D-myo-inositol (1-16:0, 2-16:1) (s_3358)  (cytoplasm)

18. 1-phosphatidyl-1D-myo-inositol (1-16:1, 2-16:1) transport, ER membrane-Golgi membrane
   1-phosphatidyl-1D-myo-inositol (1-16:1, 2-16:1) (s_3119) ⇌ 1-phosphatidyl-1D-myo-inositol (1-16:1, 2-16:1) (s_3362)  (cytoplasm)

19. 1-phosphatidyl-1D-myo-inositol (1-18:0, 2-16:1) transport, ER membrane-Golgi membrane
   1-phosphatidyl-1D-myo-inositol (1-18:0, 2-16:1) (s_3120) ⇌ 1-phosphatidyl-1D-myo-inositol (1-18:0, 2-16:1) (s_3364)  (cytoplasm)

20. 1-phosphatidyl-1D-myo-inositol (1-18:1, 2-16:1) transport, ER membrane-Golgi membrane
   1-phosphatidyl-1D-myo-inositol (1-18:1, 2-16:1) (s_3121) ⇌ 1-phosphatidyl-1D-myo-inositol (1-18:1, 2-16:1) (s_3366)  (cytoplasm)

21. 1-phosphatidyl-1D-myo-inositol (1-16:0, 2-18:1) transport, ER membrane-Golgi membrane
   1-phosphatidyl-1D-myo-inositol (1-16:0, 2-18:1) (s_3122) ⇌ 1-phosphatidyl-1D-myo-inositol (1-16:0, 2-18:1) (s_3368)  (cytoplasm)

22. 1-phosphatidyl-1D-myo-inositol (1-16:1, 2-18:1) transport, ER membrane-Golgi membrane
   1-phosphatidyl-1D-myo-inositol (1-16:1, 2-18:1) (s_3123) ⇌ 1-phosphatidyl-1D-myo-inositol (1-16:1, 2-18:1) (s_3370)  (cytoplasm)

23. 1-phosphatidyl-1D-myo-inositol (1-18:0, 2-18:1) transport, ER membrane-Golgi membrane
   1-phosphatidyl-1D-myo-inositol (1-18:0, 2-18:1) (s_3124) ⇌ 1-phosphatidyl-1D-myo-inositol (1-18:0, 2-18:1) (s_3372)  (cytoplasm)

24. 1-phosphatidyl-1D-myo-inositol (1-18:1, 2-18:1) transport, ER membrane-Golgi membrane
   1-phosphatidyl-1D-myo-inositol (1-18:1, 2-18:1) (s_3125) ⇌ 1-phosphatidyl-1D-myo-inositol (1-18:1, 2-18:1) (s_3374)  (cytoplasm)

25. phosphatidyl-L-serine (1-16:0, 2-16:1) transport, ER membrane-Golgi membrane
   phosphatidyl-L-serine (1-16:0, 2-16:1) (s_3109) ⇌ phosphatidyl-L-serine (1-16:0, 2-16:1) (s_3145)  (cytoplasm)
   Genes: NEO1 [YIL048W] or DNF3 [YMR162C]

26. phosphatidyl-L-serine (1-16:1, 2-16:1) transport, ER membrane-Golgi membrane
   phosphatidyl-L-serine (1-16:1, 2-16:1) (s_3110) ⇌ phosphatidyl-L-serine (1-16:1, 2-16:1) (s_3149)  (cytoplasm)
   Genes: NEO1 [YIL048W] or DNF3 [YMR162C]

27. phosphatidyl-L-serine (1-18:0, 2-16:1) transport, ER membrane-Golgi membrane
   phosphatidyl-L-serine (1-18:0, 2-16:1) (s_3111) ⇌ phosphatidyl-L-serine (1-18:0, 2-16:1) (s_3151)  (cytoplasm)
   Genes: NEO1 [YIL048W] or DNF3 [YMR162C]

28. phosphatidyl-L-serine (1-18:1, 2-16:1) transport, ER membrane-Golgi membrane
   phosphatidyl-L-serine (1-18:1, 2-16:1) (s_3112) ⇌ phosphatidyl-L-serine (1-18:1, 2-16:1) (s_3153)  (cytoplasm)
   Genes: NEO1 [YIL048W] or DNF3 [YMR162C]

29. phosphatidyl-L-serine (1-16:0, 2-18:1) transport, ER membrane-Golgi membrane
   phosphatidyl-L-serine (1-16:0, 2-18:1) (s_3113) ⇌ phosphatidyl-L-serine (1-16:0, 2-18:1) (s_3155)  (cytoplasm)
   Genes: NEO1 [YIL048W] or DNF3 [YMR162C]

30. phosphatidyl-L-serine (1-16:1, 2-18:1) transport, ER membrane-Golgi membrane
   phosphatidyl-L-serine (1-16:1, 2-18:1) (s_3114) ⇌ phosphatidyl-L-serine (1-16:1, 2-18:1) (s_3157)  (cytoplasm)
   Genes: NEO1 [YIL048W] or DNF3 [YMR162C]

31. phosphatidyl-L-serine (1-18:0, 2-18:1) transport, ER membrane-Golgi membrane
   phosphatidyl-L-serine (1-18:0, 2-18:1) (s_3115) ⇌ phosphatidyl-L-serine (1-18:0, 2-18:1) (s_3159)  (cytoplasm)
   Genes: NEO1 [YIL048W] or DNF3 [YMR162C]

32. phosphatidyl-L-serine (1-18:1, 2-18:1) transport, ER membrane-Golgi membrane
   phosphatidyl-L-serine (1-18:1, 2-18:1) (s_3116) ⇌ phosphatidyl-L-serine (1-18:1, 2-18:1) (s_3161)  (cytoplasm)
   Genes: NEO1 [YIL048W] or DNF3 [YMR162C]

33. phosphatidylethanolamine (1-16:0, 2-16:1) transport, Golgi membrane-ER membrane
   phosphatidylethanolamine (1-16:0, 2-16:1) (s_3148) ⇌ phosphatidylethanolamine (1-16:0, 2-16:1) (s_3181)  (cytoplasm)
   Genes: DRS2 [YAL026C]

34. phosphatidylethanolamine (1-16:1, 2-16:1) transport, Golgi membrane-ER membrane
   phosphatidylethanolamine (1-16:1, 2-16:1) (s_3150) ⇌ phosphatidylethanolamine (1-16:1, 2-16:1) (s_3185)  (cytoplasm)
   Genes: DRS2 [YAL026C]

35. phosphatidylethanolamine (1-18:0, 2-16:1) transport, Golgi membrane-ER membrane
   phosphatidylethanolamine (1-18:0, 2-16:1) (s_3152) ⇌ phosphatidylethanolamine (1-18:0, 2-16:1) (s_3187)  (cytoplasm)
   Genes: DRS2 [YAL026C]

36. phosphatidylethanolamine (1-18:1, 2-16:1) transport, Golgi membrane-ER membrane
   phosphatidylethanolamine (1-18:1, 2-16:1) (s_3154) ⇌ phosphatidylethanolamine (1-18:1, 2-16:1) (s_3189)  (cytoplasm)
   Genes: DRS2 [YAL026C]

37. phosphatidylethanolamine (1-16:0, 2-18:1) transport, Golgi membrane-ER membrane
   phosphatidylethanolamine (1-16:0, 2-18:1) (s_3156) ⇌ phosphatidylethanolamine (1-16:0, 2-18:1) (s_3191)  (cytoplasm)
   Genes: DRS2 [YAL026C]

38. phosphatidylethanolamine (1-16:1, 2-18:1) transport, Golgi membrane-ER membrane
   phosphatidylethanolamine (1-16:1, 2-18:1) (s_3158) ⇌ phosphatidylethanolamine (1-16:1, 2-18:1) (s_3193)  (cytoplasm)
   Genes: DRS2 [YAL026C]

39. phosphatidylethanolamine (1-18:0, 2-18:1) transport, Golgi membrane-ER membrane
   phosphatidylethanolamine (1-18:0, 2-18:1) (s_3160) ⇌ phosphatidylethanolamine (1-18:0, 2-18:1) (s_3195)  (cytoplasm)
   Genes: DRS2 [YAL026C]

40. phosphatidylethanolamine (1-18:1, 2-18:1) transport, Golgi membrane-ER membrane
   phosphatidylethanolamine (1-18:1, 2-18:1) (s_3162) ⇌ phosphatidylethanolamine (1-18:1, 2-18:1) (s_3197)  (cytoplasm)
   Genes: DRS2 [YAL026C]

Genes: NEO1, DNF3, DRS2

Subsystem: Transport [erm, gm]